Fatty acid oxidation in Clostridium hathewayi WAL 18680
Subsystem of AGORA2 Clostridium hathewayi WAL 18680, a genome-scale metabolic model of Clostridium hathewayi WAL 18680, version 2.01. It holds 3 reactions and 8 genes.

1. O-Acylcarnitine acylhydrolase
   Water + O-Acylcarnitine <=> R total + L-Carnitine + proton  (cytosol)
   Genes: HMPREF9473_RS11385 or WP_006782539.1 or HMPREF9473_RS22565 or HMPREF9473_RS01195

2. Acetyl Coenzyme A Acp Transacylase, EC 2.3.1.38
   acyl carrier protein + Acetyl-CoA <=> Acetyl-ACP + Coenzyme A  (cytosol)
   Genes: HMPREF9473_RS25475 and HMPREF9473_RS25450
   MetaNetX MNXR35617

3. Malonyl Coenzyme A-Acp Transacylase, EC 2.3.1.85
   acyl carrier protein + Malonyl-CoA <=> Coenzyme A + Malonyl-[acyl-carrier protein]  (cytosol)
   Genes: HMPREF9473_RS25460 or WP_006783109.1
   MetaNetX MNXR35619